# Microbial metabolism in diverse environments - Ornithinimicrobium pulveris Y1847
KEGG pathway opu01120
Organism: Ornithinimicrobium pulveris Y1847
Projected from a reference pathway through KEGG orthologs, so not all of it need apply to this organism.
Only part of this genome's gene assignments is listed here.
Class: Pathway map

Pentose phosphate pathway, oxidative phase, glucose-6P => ribulose-5P (module M00006, partly present)
1) beta-D-Glucose 6-phosphate <=> D-Glucono-1,5-lactone 6-phosphate. Reaction R02736 or R10907.
2) D-Glucono-1,5-lactone 6-phosphate <=> 6-Phospho-D-gluconate. Reaction R02035.
3) 6-Phospho-D-gluconate <=> D-Ribulose 5-phosphate. 6-Phospho-D-gluconate + NADP+ <=> D-Ribulose 5-phosphate + CO2 + NADPH + H+ (R01528, EC 1.1.1.44). Catalysed by 6-phosphogluconate dehydrogenase: gnd (ACQBAT_00015). Alternatively: 6-Phospho-D-gluconate + NAD+ <=> D-Ribulose 5-phosphate + CO2 + NADH + H+ (R10221, EC 1.1.1.343). Catalysed by 6-phosphogluconate dehydrogenase: gnd.

Further reactions
- (R)-Methylmalonyl-CoA <=> Succinyl-CoA (R00833, EC 5.4.99.2). Catalysed by methylmalonyl-CoA mutase: scpA (ACQBAT_14475).
- Fumarate <=> (S)-Malate. (S)-Malate <=> Fumarate + H2O (R01082, EC 4.2.1.2). Catalysed by fumarate hydratase, class II: fumC (ACQBAT_09635).
- Succinate <=> Succinyl-CoA. ATP + Succinate + CoA <=> ADP + Orthophosphate + Succinyl-CoA (R00405, EC 6.2.1.5). Catalysed by succinyl-CoA synthetase alpha subunit: sucD (ACQBAT_11110); succinyl-CoA synthetase beta subunit: sucC (ACQBAT_11115).
- Pyruvate <=> Phosphoenolpyruvate. ATP + Pyruvate <=> ADP + Phosphoenolpyruvate (R00200, EC 2.7.1.40). Catalysed by pyruvate kinase: pyk (ACQBAT_08755).
- Pyruvate <=> Acetyl-CoA. Pyruvate + CoA + NAD+ <=> Acetyl-CoA + CO2 + NADH + H+ (R00209, EC 1.2.1.104). Catalysed by dihydrolipoyl dehydrogenase: lpdA (ACQBAT_05725), lpdA (ACQBAT_13275).
- 2-Oxoglutarate <=> Succinyl-CoA. 2-Oxoglutarate + CoA + NAD+ <=> Succinyl-CoA + CO2 + NADH + H+ (R08549, EC 1.2.1.105). Catalysed by dihydrolipoyl dehydrogenase: lpdA.
- L-Glutamate <=> L-Glutamyl-tRNA(Glu). tRNA(Glu) + L-Glutamate + ATP <=> L-Glutamyl-tRNA(Glu) + Diphosphate + AMP (R05578, EC 6.1.1.17). Catalysed by glutamyl-tRNA synthetase: gltX (ACQBAT_10400).
- beta-D-Glucose <=> beta-D-Glucose 6-phosphate. Polyphosphate + beta-D-Glucose <=> Polyphosphate + beta-D-Glucose 6-phosphate (R02187, EC 2.7.1.63). Catalysed by polyphosphate glucokinase: ppgK (ACQBAT_09255).
- alpha-D-Glucose <=> alpha-D-Glucose 6-phosphate. Polyphosphate + alpha-D-Glucose <=> Polyphosphate + alpha-D-Glucose 6-phosphate (R02189, EC 2.7.1.63). Catalysed by polyphosphate glucokinase: ppgK.
- D-Glucose 1-phosphate <=> alpha-D-Glucose 6-phosphate (R00959, EC 5.4.2.2). Catalysed by phosphoglucomutase: pgm (ACQBAT_03610).
